Metabolic pathways - Stenotrophomonas maltophilia R551-3 (part 5 of 7)
KEGG pathway smt01100
Organism: Stenotrophomonas maltophilia R551-3 (Prokaryotes > Bacteria > other Gammaproteobacteria > Stenotrophomonas)
Genes are placed on KEGG's reference pathway by orthology. The organism may not use every step.

Further reactions
* L-2-Aminoadipate 6-semialdehyde <=> L-2-Aminoadipate (R13037). Catalysed by L-aminoadipate-semialdehyde dehydrogenase: Smal_1728.
* 2-Oxoadipate <=> (R)-2-Hydroxyglutarate. 2-Oxoadipate + Oxygen <=> (R)-2-Hydroxyglutarate + CO2 (R13011, EC 1.13.11.93). Catalysed by 2-oxoadipate dioxygenase/decarboxylase: Smal_0349.
* Hydroxypyruvate <=> D-Glycerate. D-Glycerate + NAD+ <=> Hydroxypyruvate + NADH + H+ (R01388, EC 1.1.1.81). Catalysed by glyoxylate/hydroxypyruvate/2-ketogluconate reductase: Smal_2855.
* 2-Phosphoglycolate <=> Glycolate. 2-Phosphoglycolate + H2O <=> Glycolate + Orthophosphate (R01334, EC 3.1.3.18). Catalysed by phosphoglycolate phosphatase: Smal_0460, Smal_3215.
* Hydroxypyruvate <=> D-Glycerate. D-Glycerate + NADP+ <=> Hydroxypyruvate + NADPH + H+ (R01392, EC 1.1.1.79, 1.1.1.81). Catalysed by glyoxylate/hydroxypyruvate/2-ketogluconate reductase: Smal_2855.
* D-Glycerate <=> 3-Phospho-D-glycerate. ATP + D-Glycerate <=> ADP + 3-Phospho-D-glycerate (R01514, EC 2.7.1.31). Catalysed by D-glycerate 3-kinase: Smal_3034.
* Demethylmenaquinol <=> Menaquinol. Demethylmenaquinol + S-Adenosyl-L-methionine <=> Menaquinol + S-Adenosyl-L-homocysteine (R09736, EC 2.1.1.163). Catalysed by demethylmenaquinone methyltransferase / 2-methoxy-6-polyprenyl-1,4-benzoquinol methylase: Smal_3460.
* Cob(II)yrinate a,c diamide <=> Adenosyl cobyrinate a,c diamide. 2 ATP + 2 Cob(II)yrinate a,c diamide + [Reduced NADPH---hemoprotein reductase] <=> 2 Triphosphate + 2 Adenosyl cobyrinate a,c diamide + [Oxidized NADPH---hemoprotein reductase] (R12184, EC 2.5.1.17). Catalysed by cob(I)alamin adenosyltransferase: Smal_0673.
* N1-(5-Phospho-alpha-D-ribosyl)-5,6-dimethylbenzimidazole <=> alpha-Ribazole. N1-(5-Phospho-alpha-D-ribosyl)-5,6-dimethylbenzimidazole + H2O <=> alpha-Ribazole + Orthophosphate (R04594, EC 3.1.3.73). Catalysed by alpha-ribazole phosphatase: Smal_0462.
* trans-Cinnamate <=> cis-3-(3-Carboxyethenyl)-3,5-cyclohexadiene-1,2-diol. trans-Cinnamate + Oxygen + NADH + H+ <=> cis-3-(3-Carboxyethenyl)-3,5-cyclohexadiene-1,2-diol + NAD+ (R06783, EC 1.14.12.19). Catalysed by 3-phenylpropionate/trans-cinnamate dioxygenase ferredoxin component: Smal_0994.
* 5-Carboxy-2-pentenoyl-CoA <=> (3S)-3-Hydroxyadipyl-CoA. 5-Carboxy-2-pentenoyl-CoA + H2O <=> (3S)-3-Hydroxyadipyl-CoA (R06942, EC 4.2.1.17). Catalysed by 3-hydroxyacyl-CoA dehydrogenase / enoyl-CoA hydratase / 3-hydroxybutyryl-CoA epimerase: Smal_2982.
* (3S)-3-Hydroxyadipyl-CoA <=> 3-Oxoadipyl-CoA. (3S)-3-Hydroxyadipyl-CoA + NAD+ <=> 3-Oxoadipyl-CoA + NADH + H+ (R06941, EC 1.1.1.35). Catalysed by 3-hydroxyacyl-CoA dehydrogenase / enoyl-CoA hydratase / 3-hydroxybutyryl-CoA epimerase: Smal_2982.
* 3-Oxoadipyl-CoA <=> Succinyl-CoA. Succinyl-CoA + Acetyl-CoA <=> CoA + 3-Oxoadipyl-CoA (R00829, EC 2.3.1.16). Catalysed by acetyl-CoA acyltransferase: Smal_1653.
* 3,4-Dihydroxy-L-phenylalanine <=> 4,5-seco-Dopa. 3,4-Dihydroxy-L-phenylalanine + Oxygen <=> 4,5-seco-Dopa (R08836, EC 1.13.11.-). Catalysed by 4,5-DOPA dioxygenase extradiol: Smal_0432.
* Coproporphyrin III <=> Fe-coproporphyrin III. Fe-coproporphyrin III + 2 H+ <=> Coproporphyrin III + Fe2+ (R11329, EC 4.99.1.9). Catalysed by protoporphyrin/coproporphyrin ferrochelatase: Smal_3991.
* Pyruvate <=> L-Alanine. L-Alanine + 2-Oxoglutarate <=> Pyruvate + L-Glutamate (R00258, EC 2.6.1.2). Catalysed by alanine-synthesizing transaminase: Smal_3366.
* Anthraniloyl-CoA <=> 2-Methylquinolin-4-ol. Anthraniloyl-CoA + 2 Malonyl-CoA <=> 2-Methylquinolin-4-ol + 3 CO2 + 3 CoA (R12049, EC 2.3.1.-). Catalysed by acyl carrier protein: Smal_0873, Smal_3922, Smal_3923.
* Indoleglycerol phosphate <=> Indole. Indoleglycerol phosphate <=> Indole + D-Glyceraldehyde 3-phosphate (R02340, EC 4.2.1.20). Catalysed by tryptophan synthase alpha chain: Smal_2841; tryptophan synthase beta chain: Smal_2843.
* Acetate <=> Acetyl-CoA. ATP + Acetate + CoA <=> AMP + Diphosphate + Acetyl-CoA (R00235, EC 6.2.1.1). Catalysed by acetyl-CoA synthetase: Smal_3974.
* 5,10-Methylenetetrahydrofolate <=> 5-Methyltetrahydrofolate. 5-Methyltetrahydrofolate + NAD+ <=> 5,10-Methylenetetrahydrofolate + NADH + H+ (R07168, EC 1.5.1.54). Catalysed by methylenetetrahydrofolate reductase (NADH): Smal_0614, Smal_2038.
* 2-Dehydro-3-deoxy-D-gluconate <=> 2-Dehydro-3-deoxy-6-phospho-D-gluconate. ATP + 2-Dehydro-3-deoxy-D-gluconate <=> ADP + 2-Dehydro-3-deoxy-6-phospho-D-gluconate (R01541, EC 2.7.1.45). Catalysed by 2-dehydro-3-deoxygluconokinase: Smal_2071.
* Thiamin monophosphate <=> Thiamine. Thiamin monophosphate + H2O <=> Thiamine + Orthophosphate (R02135, EC 3.1.3.1, 3.1.3.100). Catalysed by alkaline phosphatase: Smal_2890, Smal_3638; ribosome biogenesis GTPase / thiamine phosphate phosphatase: Smal_3365.
* L-Threonine <=> 2-Oxobutanoate. L-Threonine <=> 2-Oxobutanoate + Ammonia (R00996, EC 4.3.1.19). Catalysed by threonine dehydratase: Smal_3331, Smal_3833.
* (Gal)1 (GlcNAc)2 (S)1 <=> (Gal)1 (GlcNAc)1 (S)1. G13074 + H2O <=> G01391 + N-Acetyl-D-glucosamine (R07809, EC 3.2.1.52). Catalysed by hexosaminidase: Smal_3427.
* (Gal)1 (GlcNAc)2 (S)2 <=> (Gal)1 (GlcNAc)1 (S)1. G13073 + H2O <=> G01391 + N-Acetyl-D-glucosamine 6-sulfate (R07810, EC 3.2.1.52). Catalysed by hexosaminidase: Smal_3427.
* 7,8-Dihydroneopterin 3'-triphosphate <=> 6-Pyruvoyltetrahydropterin. 7,8-Dihydroneopterin 3'-triphosphate <=> 6-Pyruvoyltetrahydropterin + Triphosphate (R04286, EC 4.2.3.12). Catalysed by 6-pyruvoyltetrahydropterin/6-carboxytetrahydropterin synthase: Smal_0476.
* Ammonia <=> L-Glutamine. ATP + L-Glutamate + Ammonia <=> ADP + Orthophosphate + L-Glutamine (R00253, EC 6.3.1.2). Catalysed by glutamine synthetase: Smal_0109, Smal_1340.
* (2R)-3-Sulfolactate <=> 3-Sulfopyruvate. (2R)-3-Sulfolactate + NAD+ <=> 3-Sulfopyruvate + NADH + H+ (R07136, EC 1.1.1.37). Catalysed by malate dehydrogenase: Smal_0790.
* N-Acetylornithine <=> L-Ornithine. N-Acetylornithine + H2O <=> Acetate + L-Ornithine (R00669, EC 3.5.1.16). Catalysed by acetylornithine deacetylase: Smal_2727.
* L-Arginine <=> L-Ornithine + Urea. L-Arginine + H2O <=> L-Ornithine + Urea (R00551, EC 3.5.3.1). Catalysed by arginase: Smal_0238.
* 3-Oxopropanoate <=> Acetyl-CoA. 3-Oxopropanoate + CoA + NAD+ <=> Acetyl-CoA + CO2 + NADH + H+ (R00705, EC 1.2.1.18, 1.2.1.27). Catalysed by malonate-semialdehyde dehydrogenase (acetylating) / methylmalonate-semialdehyde dehydrogenase: Smal_0219.
* 3-Oxopropanoate <=> Acetyl-CoA. 3-Oxopropanoate + CoA + NADP+ <=> Acetyl-CoA + CO2 + NADPH + H+ (R00706, EC 1.2.1.18). Catalysed by malonate-semialdehyde dehydrogenase (acetylating) / methylmalonate-semialdehyde dehydrogenase: Smal_0219.
* Acetoacetate <=> (R)-3-Hydroxybutanoate. (R)-3-Hydroxybutanoate + NAD+ <=> Acetoacetate + NADH + H+ (R01361, EC 1.1.1.30). Catalysed by 3-hydroxybutyrate dehydrogenase: Smal_1682.
* 1-Dephospho-KDO2-lipid A <=> 1-PEtN-KDO2-lipid A. Phosphatidylethanolamine + 1-Dephospho-KDO2-lipid A <=> Diacylglycerol + 1-PEtN-KDO2-lipid A (R12202, EC 2.7.8.43). Catalysed by lipid A ethanolaminephosphotransferase: Smal_2995.
* 4'-Dephosphorylated 1-PEtN-KDO-lipid A <=> H. pylori KDO-lipid A. 4'-Dephosphorylated 1-PEtN-KDO-lipid A + H2O <=> H. pylori KDO-lipid A + (R)-3-(Tetradecanoyloxy)hexadecanoic acid (R12204, EC 3.1.1.-). Catalysed by lipid A 3-O-deacylase: Smal_3445.
* L-Serine <=> Pyruvate. L-Serine <=> Pyruvate + Ammonia (R00220, EC 4.3.1.17, 4.3.1.19). Catalysed by L-serine dehydratase: Smal_3047; threonine dehydratase: Smal_3331, Smal_3833.
* 8-Amino-7-(carboxyamino)nonanoate <=> Dethiobiotin. 8-Amino-7-(carboxyamino)nonanoate + ATP <=> Dethiobiotin + ADP + Orthophosphate (R12934, EC 6.3.3.3). Catalysed by dethiobiotin synthetase: Smal_0465.
* L-Histidine <=> Hercynine. L-Histidine + 3 S-Adenosyl-L-methionine + H+ <=> Hercynine + 3 S-Adenosyl-L-homocysteine (R01169, EC 2.1.1.44). Catalysed by L-histidine Nalpha-methyltransferase: Smal_3998.
* S-Adenosyl-L-homocysteine <=> L-Homocysteine. S-Adenosyl-L-homocysteine + H2O <=> Adenosine + L-Homocysteine (R00192, EC 3.13.2.1). Catalysed by adenosylhomocysteinase: Smal_0626.
* 1D-myo-Inositol 3-phosphate <=> myo-Inositol. 1D-myo-Inositol 3-phosphate + H2O <=> myo-Inositol + Orthophosphate (R01187, EC 3.1.3.25). Catalysed by myo-inositol-1(or 4)-monophosphatase: Smal_2747.
* L-Arginine <=> Agmatine. L-Arginine <=> Agmatine + CO2 (R00566, EC 4.1.1.19). Catalysed by arginine decarboxylase: Smal_2393; arginine decarboxylase: Smal_3768.
* gamma-L-Glutamylputrescine <=> gamma-Glutamyl-gamma-aminobutyraldehyde. gamma-L-Glutamylputrescine + H2O + Oxygen <=> gamma-Glutamyl-gamma-aminobutyraldehyde + Ammonia + Hydrogen peroxide (R07415, EC 1.4.3.-). Catalysed by gamma-glutamylputrescine oxidase: Smal_1338.
* (S)-Malate <=> Pyruvate + CO2. (S)-Malate + NADP+ <=> Pyruvate + CO2 + NADPH + H+ (R00216, EC 1.1.1.40). Catalysed by malate dehydrogenase (oxaloacetate-decarboxylating)(NADP+): Smal_3352.
* Sulfite <=> Hydrogen sulfide. Hydrogen sulfide + 3 NADP+ + 3 H2O <=> Sulfite + 3 NADPH + 3 H+ (R00858, EC 1.8.1.2). Catalysed by sulfite reductase (NADPH) flavoprotein alpha-component: Smal_0983, Smal_2225, Smal_3632.
* UDP-alpha-D-galactose <=> UDP-glucose. UDP-glucose <=> UDP-alpha-D-galactose (R00291, EC 5.1.3.2). Catalysed by UDP-glucose 4-epimerase: Smal_0495, Smal_2838.
* sn-Glycerol 3-phosphate <=> 1-Acyl-sn-glycerol 3-phosphate. sn-Glycerol 3-phosphate + Acyl-CoA <=> 1-Acyl-sn-glycerol 3-phosphate + CoA (R00851, EC 2.3.1.15). Catalysed by glycerol-3-phosphate O-acyltransferase: Smal_0056.
* (S)-1-Pyrroline-5-carboxylate <=> L-Proline. L-Proline + NAD+ <=> (S)-1-Pyrroline-5-carboxylate + NADH + H+ (R01248, EC 1.5.1.2). Catalysed by pyrroline-5-carboxylate reductase: Smal_0929.
* 3-(Methylthio)propanoyl-CoA <=> 3-(Methylthio)acryloyl-CoA. 3-(Methylthio)propanoyl-CoA + Acceptor <=> 3-(Methylthio)acryloyl-CoA + Reduced acceptor (R11130, EC 1.3.99.41). Catalysed by 3-(methylsulfanyl)propanoyl-CoA dehydrogenase: Smal_2777.
* Prephenate <=> 3-(4-Hydroxyphenyl)pyruvate. Prephenate + NAD+ <=> 3-(4-Hydroxyphenyl)pyruvate + CO2 + NADH + H+ (R01728, EC 1.3.1.12). Catalysed by prephenate dehydrogenase: Smal_1605.
* Prephenate <=> L-Arogenate. Oxaloacetate + L-Arogenate <=> L-Aspartate + Prephenate (R01731, EC 2.6.1.57). Catalysed by aromatic-amino-acid transaminase: Smal_0021.
* L-Ornithine <=> D-Ornithine (R00672, EC 5.1.1.10). Catalysed by amino-acid racemase: Smal_2793.
* L-Arogenate <=> L-Phenylalanine. L-Arogenate <=> L-Phenylalanine + H2O + CO2 (R00691, EC 4.2.1.51). Catalysed by chorismate mutase / prephenate dehydratase: Smal_2539.
* UDP-glucuronate <=> UDP-D-xylose. UDP-glucuronate <=> UDP-D-xylose + CO2 (R01384, EC 4.1.1.35). Catalysed by UDP-glucuronate decarboxylase: Smal_0510.
* N-Acetyl-D-glucosamine <=> N-Acetyl-D-glucosamine 6-phosphate. ATP + N-Acetyl-D-glucosamine <=> ADP + N-Acetyl-D-glucosamine 6-phosphate (R01201, EC 2.7.1.59). Catalysed by N-acetylglucosamine kinase: Smal_3816.
* O-Acetyl-L-serine + Hydrogen sulfide <=> L-Cysteine. O-Acetyl-L-serine + Hydrogen sulfide <=> L-Cysteine + Acetate (R00897, EC 2.5.1.47). Catalysed by cysteine synthase: Smal_3210, Smal_3495.
* D-Glucose 1-phosphate <=> D-Glucose 6-phosphate (R08639, EC 5.4.2.2). Catalysed by phosphomannomutase / phosphoglucomutase: Smal_0286, Smal_0509.
* Thiosulfate <=> Tetrathionate. 2 Thiosulfate + 2 Ferricytochrome c <=> Tetrathionate + 2 Ferrocytochrome c (R00029, EC 1.8.2.2). Catalysed by thiosulfate dehydrogenase: Smal_1496.
* UDP-N-acetyl-alpha-D-glucosamine <=> UDP-N-acetyl-D-mannosamine (R00420, EC 5.1.3.14). Catalysed by UDP-N-acetylglucosamine 2-epimerase (non-hydrolysing): Smal_0565.
* Hexadecanoic acid <=> Palmitoyl-CoA. ATP + Hexadecanoic acid + CoA <=> AMP + Palmitoyl-CoA + Diphosphate (R01280, EC 6.2.1.3). Catalysed by long-chain-fatty-acid---CoA ligase: Smal_1831.
* Ubiquinone + NADH + H+ => Ubiquinol + NAD+. Ubiquinone + NADH + H+ + 4 H+ <=> Ubiquinol + NAD+ + 4 H+ (R11945, EC 7.1.1.2). Catalysed by NADH-quinone oxidoreductase subunit A: Smal_2831; NADH-quinone oxidoreductase subunit B: Smal_2830; NADH-quinone oxidoreductase subunit C: Smal_2829; NADH-quinone oxidoreductase subunit D: subunit; NADH-quinone oxidoreductase subunit E: Smal_2827; NADH-quinone oxidoreductase subunit F: Smal_2826; NADH-quinone oxidoreductase subunit G: Smal_2825; NADH-quinone oxidoreductase subunit H: Smal_2824; NADH-quinone oxidoreductase subunit I: Smal_2823; NADH-quinone oxidoreductase subunit J: Smal_2822; NADH-quinone oxidoreductase subunit K: Smal_2821; NADH-quinone oxidoreductase subunit L: Smal_2820; NADH-quinone oxidoreductase subunit M: Smal_2819; NADH-quinone oxidoreductase subunit N: Smal_2818.
* D-Ribose 5-phosphate <=> 5-Phospho-alpha-D-ribose 1-diphosphate. ATP + D-Ribose 5-phosphate <=> AMP + 5-Phospho-alpha-D-ribose 1-diphosphate (R01049, EC 2.7.6.1). Catalysed by ribose-phosphate pyrophosphokinase: Smal_0726.
* 2-Oxoadipate <=> Glutaryl-CoA. 2-Oxoadipate + CoA + NAD+ <=> Glutaryl-CoA + CO2 + NADH + H+ (R01933, EC 1.2.1.-). Catalysed by dihydrolipoyl dehydrogenase: Smal_2632, Smal_3520; 2-oxoglutarate dehydrogenase E2 component (dihydrolipoamide succinyltransferase): Smal_2631.
* Malonyl-[acyl-carrier protein] + Hexadecanoyl-[acp] <=> 3-Oxostearoyl-[acp]. Hexadecanoyl-[acp] + Malonyl-[acyl-carrier protein] <=> 3-Oxostearoyl-[acp] + Acyl-carrier protein + CO2 (R07762, EC 2.3.1.179, 2.3.1.41). Catalysed by 3-oxoacyl-[acyl-carrier-protein] synthase I: Smal_0453, Smal_3911; 3-oxoacyl-[acyl-carrier-protein] synthase II: Smal_0874, Smal_3908.
* 3-Oxostearoyl-[acp] <=> (3R)-3-Hydroxyoctadecanoyl-[acyl-carrier protein]. 3-Oxostearoyl-[acp] + NADPH + H+ <=> (3R)-3-Hydroxyoctadecanoyl-[acyl-carrier protein] + NADP+ (R07763, EC 1.1.1.100). Catalysed by 3-oxoacyl-[acyl-carrier protein] reductase: Smal_0872, Smal_1707, Smal_1809, Smal_2069, Smal_2168, Smal_3069, Smal_3830, Smal_3909.
* (3R)-3-Hydroxyoctadecanoyl-[acyl-carrier protein] <=> (2E)-Octadecenoyl-[acp]. (3R)-3-Hydroxyoctadecanoyl-[acyl-carrier protein] <=> (2E)-Octadecenoyl-[acp] + H2O (R07764, EC 2.3.1.-, 4.2.1.-). Catalysed by 3-hydroxyacyl-[acyl-carrier-protein] dehydratase: Smal_1255.
* Retinol <=> Retinal. Retinol + NAD+ <=> Retinal + NADH + H+ (R02124, EC 1.1.1.1). Catalysed by S-(hydroxymethyl)glutathione dehydrogenase / alcohol dehydrogenase: Smal_3387; alcohol dehydrogenase, propanol-preferring: Smal_0028.
* CoA <=> Acyl-carrier protein. CoA + Apo-[acyl-carrier protein] <=> Adenosine 3',5'-bisphosphate + Acyl-carrier protein (R01625, EC 2.7.8.-). Catalysed by 4'-phosphopantetheinyl transferase: Smal_3968.
* Pantetheine 4'-phosphate <=> Dephospho-CoA. Dephospho-CoA + H2O <=> Pantetheine 4'-phosphate + AMP (R03036, EC 3.6.1.9). Catalysed by nucleoside triphosphate diphosphatase: Smal_3078.
* Acetoacetyl-CoA <=> Acetoacetate. Succinyl-CoA + Acetoacetate <=> Succinate + Acetoacetyl-CoA (R00410, EC 2.8.3.5). Catalysed by 3-oxoacid CoA-transferase subunit A: Smal_0517; 3-oxoacid CoA-transferase subunit B: Smal_0518.
* (S)-3-Hydroxybutanoyl-CoA <=> (R)-3-Hydroxybutanoyl-CoA (R03276, EC 5.1.2.3). Catalysed by 3-hydroxyacyl-CoA dehydrogenase / enoyl-CoA hydratase / 3-hydroxybutyryl-CoA epimerase: Smal_2982.
* (R)-3-Hydroxybutanoyl-CoA <=> Poly-beta-hydroxybutyrate. n (R)-3-Hydroxybutanoyl-CoA <=> Poly-beta-hydroxybutyrate + n CoA (R04254, EC 2.3.1.304). Catalysed by poly[(R)-3-hydroxyalkanoate] polymerase subunit PhaC: Smal_2415; poly[(R)-3-hydroxyalkanoate] polymerase subunit PhaE: Smal_2416.
* Poly-beta-hydroxybutyrate <=> (R)-3-((R)-3-Hydroxybutanoyloxy)butanoate. Poly-beta-hydroxybutyrate + H2O <=> Poly[(R)-3-hydroxybutanoate]x + (R)-3-((R)-3-Hydroxybutanoyloxy)butanoate (R05118, EC 3.1.1.75). Catalysed by poly(3-hydroxybutyrate) depolymerase: Smal_1246.
* Crotonoyl-CoA <=> Butanoyl-CoA. Butanoyl-CoA + NAD+ <=> Crotonoyl-CoA + NADH + H+ (R01171, EC 1.3.1.44). Catalysed by enoyl-[acyl-carrier protein] reductase / trans-2-enoyl-CoA reductase (NAD+): Smal_1619.
* 3-Oxopropanoate <=> beta-Alanine. L-Alanine + 3-Oxopropanoate <=> Pyruvate + beta-Alanine (R00907, EC 2.6.1.18). Catalysed by beta-alanine--pyruvate transaminase: Smal_1329.
* 3-Oxopropanoate <=> beta-Alanine. beta-Alanine + 2-Oxoglutarate <=> 3-Oxopropanoate + L-Glutamate (R00908, EC 2.6.1.19). Catalysed by 4-aminobutyrate aminotransferase / (S)-3-amino-2-methylpropionate transaminase / 5-aminovalerate transaminase: Smal_1183.
* Propanoyl-CoA <=> 2-Methylacetoacetyl-CoA. Propanoyl-CoA + Acetyl-CoA <=> CoA + 2-Methylacetoacetyl-CoA (R00927, EC 2.3.1.16). Catalysed by acetyl-CoA acyltransferase: Smal_1653.
* Propanoyl-CoA <=> Enzyme N6-(S-propyldihydrolipoyl)lysine. Propanoyl-CoA + Enzyme N6-(dihydrolipoyl)lysine <=> CoA + Enzyme N6-(S-propyldihydrolipoyl)lysine (R10998, EC 2.3.1.168). Catalysed by 2-oxoisovalerate dehydrogenase E2 component (dihydrolipoyl transacylase): Smal_3749.
* 2,5-Dichloro-4-oxohex-2-enedioate <=> 2,5-Dichloro-carboxymethylenebut-2-en-4-olide. 2,5-Dichloro-carboxymethylenebut-2-en-4-olide + H2O <=> 2,5-Dichloro-4-oxohex-2-enedioate (R06835, EC 3.1.1.45). Catalysed by carboxymethylenebutenolidase: Smal_2866.
* L-Glutamate <=> L-Glutamine. L-Glutamine + H2O <=> L-Glutamate + Ammonia (R00256, EC 6.3.5.5). Catalysed by carbamoyl-phosphate synthase large subunit: Smal_1812; carbamoyl-phosphate synthase small subunit: Smal_1811.
* 2-Oxoglutaramate <=> 2-Oxoglutarate. 2-Oxoglutaramate + H2O <=> 2-Oxoglutarate + Ammonia (R00269, EC 3.5.1.3). Catalysed by omega-amidase: Smal_2697.
* 2-Oxoglutarate <=> L-Glutamate. 2 L-Glutamate + NADP+ <=> L-Glutamine + 2-Oxoglutarate + NADPH + H+ (R00114, EC 1.4.1.13). Catalysed by glutamate synthase (NADPH) large chain: Smal_0064; glutamate synthase (NADPH) small chain: Smal_0063.
* L-Glutamate <=> (S)-1-Pyrroline-5-carboxylate. (S)-1-Pyrroline-5-carboxylate + NAD+ + 2 H2O <=> L-Glutamate + NADH + H+ (R00707, EC 1.2.1.88). Catalysed by RHH-type transcriptional regulator, proline utilization regulon repressor / proline dehydrogenase / delta 1-pyrroline-5-carboxylate dehydrogenase: Smal_0308.
* 2-Oxoglutarate <=> L-Glutamate. L-Glutamate + NAD+ + H2O <=> 2-Oxoglutarate + Ammonia + NADH + H+ (R00243, EC 1.4.1.2). Catalysed by glutamate dehydrogenase: Smal_2605.
* Glyoxylate <=> Glycolate. Glycolate + NADP+ <=> Glyoxylate + NADPH + H+ (R00465, EC 1.1.1.79). Catalysed by glyoxylate/hydroxypyruvate/2-ketogluconate reductase: Smal_2855.
* L-erythro-4-Hydroxyglutamate <=> L-1-Pyrroline-3-hydroxy-5-carboxylate. L-1-Pyrroline-3-hydroxy-5-carboxylate + NAD+ + 2 H2O <=> L-erythro-4-Hydroxyglutamate + NADH + H+ (R04444, EC 1.2.1.88). Catalysed by RHH-type transcriptional regulator, proline utilization regulon repressor / proline dehydrogenase / delta 1-pyrroline-5-carboxylate dehydrogenase: Smal_0308.
* L-erythro-4-Hydroxyglutamate <=> L-1-Pyrroline-3-hydroxy-5-carboxylate. L-1-Pyrroline-3-hydroxy-5-carboxylate + NADP+ + 2 H2O <=> L-erythro-4-Hydroxyglutamate + NADPH + H+ (R04445, EC 1.2.1.88). Catalysed by RHH-type transcriptional regulator, proline utilization regulon repressor / proline dehydrogenase / delta 1-pyrroline-5-carboxylate dehydrogenase: Smal_0308.
* L-erythro-4-Hydroxyglutamate <=> L-4-Hydroxyglutamate semialdehyde. L-erythro-4-Hydroxyglutamate + NADH + H+ <=> L-4-Hydroxyglutamate semialdehyde + NAD+ + H2O (R05051, EC 1.2.1.88). Catalysed by RHH-type transcriptional regulator, proline utilization regulon repressor / proline dehydrogenase / delta 1-pyrroline-5-carboxylate dehydrogenase: Smal_0308.
* Pyridoxine <=> Pyridoxine phosphate. ATP + Pyridoxine <=> ADP + Pyridoxine phosphate (R01909, EC 2.7.1.35). Catalysed by pyridoxine kinase: Smal_1604.
* Hydroxypyruvate <=> 2-Hydroxy-3-oxopropanoate (R01394, EC 5.3.1.22). Catalysed by hydroxypyruvate isomerase: Smal_1041.
* Glycine <=> L-2-Amino-3-oxobutanoic acid. Acetyl-CoA + Glycine <=> CoA + L-2-Amino-3-oxobutanoic acid (R00371, EC 2.3.1.29). Catalysed by glycine C-acetyltransferase: Smal_0804.
* L-Threonine <=> L-2-Amino-3-oxobutanoic acid. L-Threonine + NAD+ <=> L-2-Amino-3-oxobutanoic acid + NADH + H+ (R01465, EC 1.1.1.103). Catalysed by threonine 3-dehydrogenase: Smal_0806.
* Pyruvate <=> (S)-Lactate. (S)-Lactate + 2 Ferricytochrome c <=> Pyruvate + 2 Ferrocytochrome c + 2 H+ (R00196, EC 1.1.2.3). Catalysed by L-lactate dehydrogenase (cytochrome): Smal_2360.
* Acetate <=> Acetyl adenylate. ATP + Acetate <=> Diphosphate + Acetyl adenylate (R00316, EC 6.2.1.1). Catalysed by acetyl-CoA synthetase: Smal_3974.
* Acetyl adenylate <=> Acetyl-CoA. Acetyl adenylate + CoA <=> AMP + Acetyl-CoA (R00236, EC 6.2.1.1). Catalysed by acetyl-CoA synthetase: Smal_3974.
* (R)-Lactate <=> Methylglyoxal. (R)-Lactate <=> Methylglyoxal + H2O (R09796, EC 4.2.1.130). Catalysed by D-lactate dehydratase / protein deglycase: Smal_1576.
* Pyruvate <=> Acetyl-CoA. Pyruvate + CoA + NAD+ <=> Acetyl-CoA + CO2 + NADH + H+ (R00209, EC 1.2.1.104). Catalysed by pyruvate dehydrogenase E1 component: Smal_0365, Smal_1488; dihydrolipoyl dehydrogenase: Smal_2632, Smal_3520; pyruvate dehydrogenase E2 component (dihydrolipoyllysine-residue acetyltransferase): Smal_3521.
* Pyruvate <=> (R)-Lactate. (R)-Lactate + NAD+ <=> Pyruvate + NADH + H+ (R00704, EC 1.1.1.28). Catalysed by D-lactate dehydrogenase (quinone): Smal_2359; D-lactate dehydrogenase: Smal_1136.
* Pyruvate <=> L-Cysteine. L-Cysteine + H2O <=> Hydrogen sulfide + Pyruvate + Ammonia (R00782, EC 4.4.1.1, 4.4.1.28). Catalysed by cystathionine gamma-lyase: Smal_0489; L-cysteine desulfidase: Smal_3495.
* L-Cystine <=> Thiocysteine. L-Cystine + H2O <=> Pyruvate + Ammonia + Thiocysteine (R02408, EC 4.4.1.1). Catalysed by cystathionine gamma-lyase: Smal_0489.
* D-Alanine <=> D-Alanyl-D-alanine. ATP + 2 D-Alanine <=> ADP + Orthophosphate + D-Alanyl-D-alanine (R01150, EC 6.3.2.4). Catalysed by D-alanine-D-alanine ligase: Smal_0173, Smal_0604.
* Pyruvate <=> Mercaptopyruvate. Mercaptopyruvate + Thioredoxin <=> Hydrogen sulfide + Pyruvate + Thioredoxin disulfide (R03105, EC 2.8.1.2). Catalysed by thiosulfate/3-mercaptopyruvate sulfurtransferase: Smal_1319.
* L-Cysteine <=> D-Cysteine (R00903, EC 5.1.1.10). Catalysed by amino-acid racemase: Smal_2793.
* Pyruvate <=> Acetate. Pyruvate + Ubiquinone + H2O <=> Acetate + Ubiquinol + CO2 (R03145, EC 1.2.5.1). Catalysed by pyruvate dehydrogenase (quinone): Smal_3149.
* Pyruvate <=> (R)-Lactate. (R)-Lactate + Quinone <=> Pyruvate + Hydroquinone (R11591, EC 1.1.5.12). Catalysed by D-lactate dehydrogenase (quinone): Smal_2359.
* Phosphoenolpyruvate <=> Pyruvate. Nucleoside triphosphate + Pyruvate <=> NDP + Phosphoenolpyruvate (R02320, EC 2.7.1.40). Catalysed by pyruvate kinase: Smal_3214.
* 2-Oxoglutarate <=> Succinyl-CoA. 2-Oxoglutarate + CoA + NAD+ <=> Succinyl-CoA + CO2 + NADH + H+ (R08549, EC 1.2.1.105). Catalysed by 2-oxoglutarate dehydrogenase E1 component: Smal_2630; dihydrolipoyl dehydrogenase: Smal_2632, Smal_3520; 2-oxoglutarate dehydrogenase E2 component (dihydrolipoamide succinyltransferase): Smal_2631.
* L-Glutamine <=> D-Glutamine (R00579, EC 5.1.1.10). Catalysed by amino-acid racemase: Smal_2793.
* 5'-Methylthioadenosine <=> 5'-S-Methyl-5'-thioinosine. 5'-Methylthioadenosine + H2O <=> 5'-S-Methyl-5'-thioinosine + Ammonia (R09660, EC 3.5.4.31). Catalysed by 5-methylthioadenosine/S-adenosylhomocysteine deaminase: Smal_2741.
* 5'-S-Methyl-5'-thioinosine <=> S-Methyl-5-thio-D-ribose 1-phosphate. 5'-S-Methyl-5'-thioinosine + Orthophosphate <=> Hypoxanthine + S-Methyl-5-thio-D-ribose 1-phosphate (R09668, EC 2.4.2.44). Catalysed by 5'-methylthioinosine phosphorylase: Smal_2966.
* 2-Methylprop-2-enoyl-CoA <=> (S)-3-Hydroxyisobutyryl-CoA. 2-Methylprop-2-enoyl-CoA + H2O <=> (S)-3-Hydroxyisobutyryl-CoA (R04224, EC 4.2.1.17). Catalysed by 3-hydroxyacyl-CoA dehydrogenase / enoyl-CoA hydratase / 3-hydroxybutyryl-CoA epimerase: Smal_2982.
* (S)-3-Hydroxyisobutyrate <=> (S)-Methylmalonate semialdehyde. (S)-3-Hydroxyisobutyrate + NAD+ <=> (S)-Methylmalonate semialdehyde + NADH + H+ (R05066, EC 1.1.1.31). Catalysed by 3-hydroxyisobutyrate dehydrogenase: Smal_0223.
* (S)-Methylmalonate semialdehyde <=> Propanoyl-CoA. (S)-Methylmalonate semialdehyde + CoA + NAD+ <=> Propanoyl-CoA + CO2 + NADH + H+ (R00935, EC 1.2.1.27). Catalysed by malonate-semialdehyde dehydrogenase (acetylating) / methylmalonate-semialdehyde dehydrogenase: Smal_0219.
* (S)-Methylmalonate semialdehyde <=> L-3-Aminoisobutanoate. L-Alanine + (S)-Methylmalonate semialdehyde <=> Pyruvate + L-3-Aminoisobutanoate (R04187, EC 2.6.1.18). Catalysed by beta-alanine--pyruvate transaminase: Smal_1329.
* (S)-Methylmalonate semialdehyde <=> L-3-Aminoisobutanoate. L-3-Aminoisobutanoate + 2-Oxoglutarate <=> (S)-Methylmalonate semialdehyde + L-Glutamate (R04188, EC 2.6.1.22). Catalysed by 4-aminobutyrate aminotransferase / (S)-3-amino-2-methylpropionate transaminase / 5-aminovalerate transaminase: Smal_1183.
* 2-Methylpropanoyl-CoA <=> [Dihydrolipoyllysine-residue (2-methylpropanoyl)transferase] S-(2-methylpropanoyl)dihydrolipoyllysine. 2-Methylpropanoyl-CoA + Enzyme N6-(dihydrolipoyl)lysine <=> CoA + [Dihydrolipoyllysine-residue (2-methylpropanoyl)transferase] S-(2-methylpropanoyl)dihydrolipoyllysine (R02662, EC 2.3.1.168). Catalysed by 2-oxoisovalerate dehydrogenase E2 component (dihydrolipoyl transacylase): Smal_3749.
* (9Z,12Z,15Z)-Octadecatrienoic acid <=> Phosphatidylcholine. Phosphatidylcholine + H2O <=> 1-Acyl-sn-glycero-3-phosphocholine + (9Z,12Z,15Z)-Octadecatrienoic acid (R07859, EC 3.1.1.4). Catalysed by phospholipase A1/A2: Smal_2651.
* (9Z,12Z,15Z)-Octadecatrienoic acid <=> Phosphatidylcholine. Phosphatidylcholine + H2O <=> 2-Acyl-sn-glycero-3-phosphocholine + (9Z,12Z,15Z)-Octadecatrienoic acid (R07860, EC 3.1.1.32). Catalysed by phospholipase A1/A2: Smal_2651.
* D-Phenylalanine <=> Phenylpyruvate. D-Phenylalanine + H2O + Quinone <=> Phenylpyruvate + Ammonia + Hydroquinone (R01374, EC 1.4.5.1). Catalysed by D-amino-acid dehydrogenase: Smal_0444.
* Phenylpyruvate <=> 2-Hydroxyphenylacetate. Phenylpyruvate + Oxygen <=> 2-Hydroxyphenylacetate + CO2 (R01372, EC 1.13.11.27). Catalysed by 4-hydroxyphenylpyruvate dioxygenase: Smal_3739.
* 2-Phenylacetamide <=> Phenylacetic acid. 2-Phenylacetamide + H2O <=> Phenylacetic acid + Ammonia (R02540, EC 3.5.1.4). Catalysed by amidase: Smal_0786.
* 3-Fumarylpyruvate <=> Fumarate + Pyruvate. 3-Fumarylpyruvate + H2O <=> Fumarate + Pyruvate (R01085, EC 3.7.1.20). Catalysed by fumarylpyruvate hydrolase: Smal_3195.
* L-Phenylalanine <=> L-Tyrosine. Tetrahydrobiopterin + L-Phenylalanine + Oxygen <=> Dihydrobiopterin + L-Tyrosine + H2O (R01795, EC 1.14.16.1). Catalysed by phenylalanine-4-hydroxylase: Smal_0032.
* Mandelonitrile <=> Prunasin. Prunasin + H2O <=> Mandelonitrile + D-Glucose (R02558, EC 3.2.1.21). Catalysed by beta-glucosidase: Smal_0331, Smal_2371.
* Prunasin <=> Amygdalin. Prunasin + D-Glucose <=> Amygdalin + H2O (R02985, EC 3.2.1.21). Catalysed by beta-glucosidase: Smal_0331, Smal_2371.
* Quercetin <=> Isoquercitrin. Isoquercitrin + H2O <=> Quercetin + beta-D-Glucose (R13065, EC 3.2.1.21). Catalysed by beta-glucosidase: Smal_0331, Smal_2371.
* Itaconate <=> Itaconyl-CoA. ATP + Itaconate + CoA <=> ADP + Orthophosphate + Itaconyl-CoA (R02404, EC 6.2.1.5). Catalysed by succinyl-CoA synthetase alpha subunit: Smal_3163; succinyl-CoA synthetase beta subunit: Smal_3164.
* D-Fructose 6-phosphate <=> D-Fructose 1,6-bisphosphate. Diphosphate + D-Fructose 6-phosphate <=> Orthophosphate + D-Fructose 1,6-bisphosphate (R00764, EC 2.7.1.90). Catalysed by ATP-dependent phosphofructokinase / diphosphate-dependent phosphofructokinase: Smal_3303.
* GTP <=> GMP. GTP + H2O <=> GMP + Diphosphate (R00426, EC 3.6.1.9). Catalysed by nucleoside triphosphate diphosphatase: Smal_3078.
* GTP <=> Guanosine 3'-diphosphate 5'-triphosphate. ATP + GTP <=> AMP + Guanosine 3'-diphosphate 5'-triphosphate (R00429, EC 2.7.6.5). Catalysed by GTP pyrophosphokinase: Smal_3099; GTP diphosphokinase / guanosine-3',5'-bis(diphosphate) 3'-diphosphatase: Smal_3258.
* Guanosine 3'-diphosphate 5'-triphosphate <=> Guanosine 3',5'-bis(diphosphate). Guanosine 3'-diphosphate 5'-triphosphate + H2O <=> Guanosine 3',5'-bis(diphosphate) + Orthophosphate (R03409, EC 3.6.1.11, 3.6.1.40). Catalysed by exopolyphosphatase / guanosine-5'-triphosphate,3'-diphosphate pyrophosphatase: Smal_0821.
* Guanosine 3',5'-bis(diphosphate) <=> GDP. Guanosine 3',5'-bis(diphosphate) + H2O <=> GDP + Diphosphate (R00336, EC 3.1.7.2). Catalysed by GTP diphosphokinase / guanosine-3',5'-bis(diphosphate) 3'-diphosphatase: Smal_3258.
* GDP <=> GTP. GTP + Pyruvate <=> GDP + Phosphoenolpyruvate (R00430, EC 2.7.1.40). Catalysed by pyruvate kinase: Smal_3214.
* GTP <=> 3',5'-Cyclic GMP. GTP <=> 3',5'-Cyclic GMP + Diphosphate (R00434, EC 4.6.1.1). Catalysed by adenylate cyclase: Smal_2970.
* Guanine <=> GMP. GMP + Diphosphate <=> Guanine + 5-Phospho-alpha-D-ribose 1-diphosphate (R01229, EC 2.4.2.8). Catalysed by hypoxanthine phosphoribosyltransferase: Smal_2967.
* Xanthine <=> Xanthosine 5'-phosphate. Xanthosine 5'-phosphate + Diphosphate <=> Xanthine + 5-Phospho-alpha-D-ribose 1-diphosphate (R02142, EC 2.4.2.8). Catalysed by hypoxanthine phosphoribosyltransferase: Smal_2967.
* Xanthosine 5'-phosphate <=> Xanthosine. Xanthosine 5'-phosphate + H2O <=> Xanthosine + Orthophosphate (R02719, EC 3.1.3.5). Catalysed by 5'-nucleotidase: Smal_2603; 5'/3'-nucleotidase: Smal_1458.
* dGTP <=> dGMP. dGTP + H2O <=> dGMP + Diphosphate (R01855, EC 3.6.1.-). Catalysed by XTP/dITP diphosphohydrolase: Smal_3272.
* Deoxyguanosine <=> dGMP. dGMP + H2O <=> Deoxyguanosine + Orthophosphate (R01968, EC 3.1.3.5). Catalysed by 5'-nucleotidase: Smal_2603; 5'/3'-nucleotidase: Smal_1458.
* Dihydrofolate <=> Folate. Dihydrofolate + NAD+ <=> Folate + NADH + H+ (R02235, EC 1.5.1.3). Catalysed by dihydrofolate reductase: Smal_0664.
* Folate <=> Tetrahydrofolate. Tetrahydrofolate + 2 NAD+ <=> Folate + 2 NADH + 2 H+ (R00937, EC 1.5.1.3). Catalysed by dihydrofolate reductase: Smal_0664.
* Tetrahydrofolate <=> 10-Formyltetrahydrofolate. 10-Formyltetrahydrofolate + H2O <=> Formate + Tetrahydrofolate (R00944, EC 3.5.1.10). Catalysed by formyltetrahydrofolate deformylase: Smal_0213.
* Folinic acid <=> 5,10-Methenyltetrahydrofolate. ATP + Folinic acid + H+ <=> ADP + Orthophosphate + 5,10-Methenyltetrahydrofolate (R02301, EC 6.3.3.2). Catalysed by 5-formyltetrahydrofolate cyclo-ligase: Smal_3281.
* Tetrahydrofolate <=> 10-Formyltetrahydrofolate. L-Methionyl-tRNA + 10-Formyltetrahydrofolate <=> Tetrahydrofolate + N-Formylmethionyl-tRNA (R03940, EC 2.1.2.9). Catalysed by methionyl-tRNA formyltransferase: Smal_3584.
